# Metabolic pathways - Pseudomonas promysalinigenes (part 4 of 6)
KEGG pathway pprg01100
Organism: Pseudomonas promysalinigenes (Prokaryotes > Bacteria > other Gammaproteobacteria > Pseudomonas)
Derived from the reference map by orthology, which does not show that the pathway is active here.
Only part of this genome's gene assignments is listed here.

KDO2-lipid A biosynthesis, Raetz pathway, LpxL-LpxM type (module M00060, partly present)
Step 8: 3-Deoxy-D-manno-octulosonyl-lipid IV(A) <=> KDO2-lipid IVA. 3-Deoxy-D-manno-octulosonyl-lipid IV(A) + CMP-3-deoxy-D-manno-octulosonate <=> KDO2-lipid IVA + CMP (R05074, EC 2.4.99.13). Catalysed by 3-deoxy-D-manno-octulosonic-acid transferase: waaA.
Step 9: KDO2-lipid IVA <=> Lauroyl-KDO2-lipid IV(A). Reaction R05146.
Step 10: Lauroyl-KDO2-lipid IV(A) <=> KDO2-lipid A. Reaction R05075.

De novo pyrimidine biosynthesis, glutamine (+ PRPP) => UMP (module M00051, partly present)
Step 1: L-Glutamine <=> Carbamoyl phosphate. 2 ATP + L-Glutamine + HCO3- + H2O <=> 2 ADP + Orthophosphate + L-Glutamate + Carbamoyl phosphate (R00575, EC 6.3.5.5). Catalysed by carbamoyl-phosphate synthase large subunit: carB (HU725_003280); carbamoyl-phosphate synthase small subunit: carA (HU725_003275).
Step 2: Carbamoyl phosphate <=> N-Carbamoyl-L-aspartate. Carbamoyl phosphate + L-Aspartate <=> Orthophosphate + N-Carbamoyl-L-aspartate (R01397, EC 2.1.3.2). Catalysed by aspartate carbamoyltransferase catalytic subunit: HU725_021010.
Step 3: N-Carbamoyl-L-aspartate <=> (S)-Dihydroorotate. (S)-Dihydroorotate + H2O <=> N-Carbamoyl-L-aspartate (R01993, EC 3.5.2.3). Catalysed by dihydroorotase: pyrC (HU725_005180), HU725_021015.
Step 4: (S)-Dihydroorotate <=> Orotate. (S)-Dihydroorotate + Quinone <=> Orotate + Hydroquinone (R01868, EC 1.3.5.2). Catalysed by dihydroorotate dehydrogenase: HU725_007420.
Step 5: Orotate + 5-Phospho-alpha-D-ribose 1-diphosphate <=> Orotidine 5'-phosphate. Orotidine 5'-phosphate + Diphosphate <=> Orotate + 5-Phospho-alpha-D-ribose 1-diphosphate (R01870, EC 2.4.2.10). Catalysed by orotate phosphoribosyltransferase: pyrE (HU725_022310).
Step 6: Orotidine 5'-phosphate <=> UMP. Orotidine 5'-phosphate <=> UMP + CO2 (R00965, EC 4.1.1.23). Catalysed by orotidine-5'-phosphate decarboxylase: pyrF (HU725_006460).

Tyrosine degradation, tyrosine => homogentisate (module M00044, partly present)
Step 1: L-Tyrosine <=> 3-(4-Hydroxyphenyl)pyruvate. L-Tyrosine + 2-Oxoglutarate <=> 3-(4-Hydroxyphenyl)pyruvate + L-Glutamate (R00734, EC 2.6.1.9). Catalysed by histidinol-phosphate aminotransferase: hisC.
Step 2: 3-(4-Hydroxyphenyl)pyruvate <=> Homogentisate. 3-(4-Hydroxyphenyl)pyruvate + Oxygen <=> Homogentisate + CO2 (R02521, EC 1.13.11.27). Catalysed by 4-hydroxyphenylpyruvate dioxygenase: hppD (HU725_010310).
Step 3: Homogentisate <=> 4-Maleylacetoacetate. Homogentisate + Oxygen <=> 4-Maleylacetoacetate (R02519, EC 1.13.11.5). Catalysed by homogentisate 1,2-dioxygenase: hmgA (HU725_003865).
Step 4: 4-Maleylacetoacetate <=> 4-Fumarylacetoacetate (R03181, EC 5.2.1.2). Catalysed by maleylacetoacetate isomerase: maiA (HU725_003875).
Step 5: 4-Fumarylacetoacetate <=> Acetoacetate + Fumarate. Acetoacetate + Fumarate <=> 4-Fumarylacetoacetate + H2O (R01364, EC 3.7.1.2). Catalysed by fumarylacetoacetase: fahA (HU725_003870).

Glyoxylate cycle (module M00012, partly present)
Step 1: Acetyl-CoA + Oxaloacetate <=> Citrate. Reaction R00351 (gltA, prpC), as in step 1 of module M00010.
Step 2: Citrate <=> cis-Aconitate. Reaction R01325 (acnB, acnA), as in step 2 of module M00010.
Step 3: cis-Aconitate <=> Isocitrate. Reaction R01900 (acnB, acnA), as in step 2 of module M00010.
Step 4: Isocitrate <=> Glyoxylate. Isocitrate <=> Succinate + Glyoxylate (R00479, EC 4.1.3.1). Catalysed by isocitrate/methylisocitrate lyase: aceA.
Step 5: Acetyl-CoA + Glyoxylate <=> (S)-Malate. (S)-Malate + CoA <=> Acetyl-CoA + H2O + Glyoxylate (R00472, EC 2.3.3.9). Catalysed by malate synthase: HU725_001780.
Step 6: (S)-Malate <=> Oxaloacetate. Reaction R00342.

Trehalose biosynthesis, D-glucose-1P => trehalose (module M00565, partly present)
Step 1: D-Glucose 1-phosphate <=> ADP-glucose. Reaction R00948.
Step 2: ADP-glucose <=> Amylose. ADP-glucose + Amylose <=> ADP + Amylose (R02421, EC 2.4.1.21). Catalysed by starch synthase: glgA (HU725_008535).
Step 3: Amylose <=> Starch (R02110, EC 2.4.1.18). Catalysed by 1,4-alpha-glucan branching enzyme: glgB (HU725_008495).
Step 4: Starch <=> Maltodextrin. Starch + n H2O <=> (n+1) Maltodextrin (R11261, EC 3.2.1.68). Catalysed by isoamylase: glgX (HU725_008510).
Step 5: Maltodextrin <=> 1-alpha-D-[(1->4)-alpha-D-Glucosyl](n-1)-alpha-D-glucopyranoside (R01824, EC 5.4.99.15). Catalysed by (1->4)-alpha-D-glucan 1-alpha-D-glucosylmutase: HU725_008520.
Step 6: 1-alpha-D-[(1->4)-alpha-D-Glucosyl](n-1)-alpha-D-glucopyranoside <=> alpha,alpha-Trehalose. 1-alpha-D-[(1->4)-alpha-D-Glucosyl](n-1)-alpha-D-glucopyranoside + H2O <=> alpha,alpha-Trehalose + Maltodextrin (R11256, EC 3.2.1.141). Catalysed by maltooligosyltrehalose trehalohydrolase: treZ (HU725_008530).

Thiamine biosynthesis, prokaryotes, AIR (+ DXP/glycine) => TMP/TPP (module M00895, partly present)
Step 1: Sulfur-carrier protein <=> Adenylyl-[sulfur-carrier protein]. Reaction R07459.
Step 2: Adenylyl-[sulfur-carrier protein] <=> Thiocarboxy-[sulfur-carrier protein]. [Enzyme]-S-sulfanylcysteine + Adenylyl-[sulfur-carrier protein] + Reduced acceptor <=> AMP + Thiocarboxy-[sulfur-carrier protein] + [Enzyme]-cysteine + Acceptor (R07461, EC 2.8.1.4). Catalysed by tRNA uracil 4-sulfurtransferase: thiI (HU725_021265).
Step 3: New starting compound: Glycine <=> Iminoglycine. Glycine + Oxygen <=> Iminoglycine + Hydrogen peroxide (R07463, EC 1.4.3.19). Catalysed by glycine oxidase: thiO (HU725_019775).
Step 4: 1-Deoxy-D-xylulose 5-phosphate + Iminoglycine + Thiocarboxy-[sulfur-carrier protein] <=> 2-[(2R,5Z)-2-Carboxy-4-methylthiazol-5(2H)-ylidene]ethyl phosphate. Reaction R10247.
Step 5: 2-[(2R,5Z)-2-Carboxy-4-methylthiazol-5(2H)-ylidene]ethyl phosphate <=> 2-(2-Carboxy-4-methylthiazol-5-yl)ethyl phosphate. Reaction R09977.
Step 6: New starting compound: Aminoimidazole ribotide <=> 4-Amino-2-methyl-5-(phosphooxymethyl)pyrimidine. Aminoimidazole ribotide + S-Adenosyl-L-methionine <=> 4-Amino-2-methyl-5-(phosphooxymethyl)pyrimidine + 5'-Deoxyadenosine + L-Methionine + Formate + CO (R03472, EC 4.1.99.17). Catalysed by phosphomethylpyrimidine synthase: thiC (HU725_020625).
Step 7: 4-Amino-2-methyl-5-(phosphooxymethyl)pyrimidine <=> 4-Amino-5-hydroxymethyl-2-methylpyrimidine diphosphate. Reaction R04509.
Step 8: 4-Amino-5-hydroxymethyl-2-methylpyrimidine diphosphate + 2-(2-Carboxy-4-methylthiazol-5-yl)ethyl phosphate <=> Thiamin monophosphate. 4-Amino-5-hydroxymethyl-2-methylpyrimidine diphosphate + 2-(2-Carboxy-4-methylthiazol-5-yl)ethyl phosphate <=> Thiamin monophosphate + Diphosphate + CO2 (R10712, EC 2.5.1.3). Catalysed by thiamine-phosphate pyrophosphorylase: thiE (HU725_002915).
Step 9: Thiamin monophosphate <=> Thiamin diphosphate. ATP + Thiamin monophosphate <=> ADP + Thiamin diphosphate (R00617, EC 2.7.4.16). Catalysed by thiamine-monophosphate kinase: thiL (HU725_002605).

Purine degradation, xanthine => urea (module M00546, partly present)
Step 1: Xanthine <=> Urate. Reaction R02103 (HU725_012430, xdhA, xdhB), as in step 7 of module M00958.
Step 2: Urate <=> 5-Hydroxyisourate. Reaction R02106 or R09514.
Step 3: 5-Hydroxyisourate <=> 5-Hydroxy-2-oxo-4-ureido-2,5-dihydro-1H-imidazole-5-carboxylate. 5-Hydroxyisourate + H2O <=> 5-Hydroxy-2-oxo-4-ureido-2,5-dihydro-1H-imidazole-5-carboxylate (R06601, EC 3.5.2.17). Catalysed by 5-hydroxyisourate hydrolase: uraH (HU725_015585).
Step 4: 5-Hydroxy-2-oxo-4-ureido-2,5-dihydro-1H-imidazole-5-carboxylate <=> (S)-Allantoin. 5-Hydroxy-2-oxo-4-ureido-2,5-dihydro-1H-imidazole-5-carboxylate <=> (S)-Allantoin + CO2 (R06604, EC 4.1.1.97). Catalysed by 2-oxo-4-hydroxy-4-carboxy-5-ureidoimidazoline decarboxylase: uraD (HU725_015595).
Step 5: (S)-Allantoin <=> Allantoate. (S)-Allantoin + H2O <=> Allantoate (R02425, EC 3.5.2.5). Catalysed by allantoinase: puuE (HU725_015590).
Step 6: Allantoate <=> Urea. Reaction R02422.

C10-C20 isoprenoid biosynthesis, bacteria (module M00364, partly present)
Step 1: Dimethylallyl diphosphate + Isopentenyl diphosphate <=> Geranyl diphosphate. Dimethylallyl diphosphate + Isopentenyl diphosphate <=> Diphosphate + Geranyl diphosphate (R01658, EC 2.5.1.1). Catalysed by geranylgeranyl diphosphate synthase, type II: ispA (HU725_002645).
Step 2: Geranyl diphosphate + Isopentenyl diphosphate <=> trans,trans-Farnesyl diphosphate. Geranyl diphosphate + Isopentenyl diphosphate <=> Diphosphate + trans,trans-Farnesyl diphosphate (R02003, EC 2.5.1.10). Catalysed by geranylgeranyl diphosphate synthase, type II: ispA.
Step 3: trans,trans-Farnesyl diphosphate + Isopentenyl diphosphate <=> Geranylgeranyl diphosphate. trans,trans-Farnesyl diphosphate + Isopentenyl diphosphate <=> Diphosphate + Geranylgeranyl diphosphate (R02061, EC 2.5.1.29). Catalysed by geranylgeranyl diphosphate synthase, type II: ispA.

ADP-LDmanHep biosynthesis, sedoheptulose-7P => ADP-LDmanHep (module M00064, partly present)
Step 1: Sedoheptulose 7-phosphate <=> D-glycero-beta-D-manno-Heptose 7-phosphate. Reaction R05645.
Step 2: D-glycero-beta-D-manno-Heptose 7-phosphate <=> D-glycero-beta-D-manno-Heptose 1,7-bisphosphate. ATP + D-glycero-beta-D-manno-Heptose 7-phosphate <=> ADP + D-glycero-beta-D-manno-Heptose 1,7-bisphosphate (R05646, EC 2.7.1.167). Catalysed by D-beta-D-heptose 7-phosphate kinase / D-beta-D-heptose 1-phosphate adenosyltransferase: hldE (HU725_020670).
Step 3: D-glycero-beta-D-manno-Heptose 1,7-bisphosphate <=> D-glycero-beta-D-manno-Heptose 1-phosphate. D-glycero-beta-D-manno-Heptose 1,7-bisphosphate + H2O <=> D-glycero-beta-D-manno-Heptose 1-phosphate + Orthophosphate (R05647, EC 3.1.3.82). Catalysed by D-glycero-D-manno-heptose 1,7-bisphosphate phosphatase: gmhB (HU725_000070).
Step 4: D-glycero-beta-D-manno-Heptose 1-phosphate <=> ADP-D-glycero-beta-D-manno-heptose. ATP + D-glycero-beta-D-manno-Heptose 1-phosphate <=> Diphosphate + ADP-D-glycero-beta-D-manno-heptose (R05644, EC 2.7.7.70). Catalysed by D-beta-D-heptose 7-phosphate kinase / D-beta-D-heptose 1-phosphate adenosyltransferase: hldE.
Step 5: ADP-D-glycero-beta-D-manno-heptose <=> ADP-L-glycero-beta-D-manno-heptose. Reaction R05176.

C1-unit interconversion, prokaryotes (module M00140, partly present)
Step 1: Tetrahydrofolate <=> 5,10-Methylenetetrahydrofolate. Reaction R00945 (HU725_001575), as in step 4 of module M00975.
Step 2: 5,10-Methylenetetrahydrofolate <=> 5,10-Methenyltetrahydrofolate. 5,10-Methylenetetrahydrofolate + NADP+ <=> 5,10-Methenyltetrahydrofolate + NADPH (R01220, EC 1.5.1.5). Catalysed by methylenetetrahydrofolate dehydrogenase (NADP+) / methenyltetrahydrofolate cyclohydrolase: folD (HU725_007880), folD (HU725_009360), folD (HU725_013650).
Step 3: 5,10-Methenyltetrahydrofolate <=> 10-Formyltetrahydrofolate. 5,10-Methenyltetrahydrofolate + H2O <=> 10-Formyltetrahydrofolate + H+ (R01655, EC 3.5.4.9). Catalysed by methylenetetrahydrofolate dehydrogenase (NADP+) / methenyltetrahydrofolate cyclohydrolase: folD.
Step 4: 10-Formyltetrahydrofolate <=> Tetrahydrofolate. Reaction R00943.

Threonine biosynthesis, aspartate => homoserine => threonine (module M00018, partly present)
Step 1: L-Aspartate <=> 4-Phospho-L-aspartate. Reaction R00480.
Step 2: 4-Phospho-L-aspartate <=> L-Aspartate 4-semialdehyde. Reaction R02291 (HU725_001655, asd), as in step 2 of module M00016.
Step 3: L-Aspartate 4-semialdehyde <=> L-Homoserine. Reaction R01773 or R01775.
Step 4: L-Homoserine <=> O-Phospho-L-homoserine. ATP + L-Homoserine <=> ADP + O-Phospho-L-homoserine (R01771, EC 2.7.1.39). Catalysed by homoserine kinase type II: HU725_000365.
Step 5: O-Phospho-L-homoserine <=> L-Threonine. O-Phospho-L-homoserine + H2O <=> L-Threonine + Orthophosphate (R01466, EC 4.2.3.1). Catalysed by threonine synthase: thrC (HU725_017900).

Isoleucine biosynthesis, pyruvate => 2-oxobutanoate (module M00535, partly present)
Step 1: Pyruvate <=> (R)-2-Methylmalate. Reaction R07399.
Step 2: (R)-2-Methylmalate <=> 2-Methylmaleate. (R)-2-Methylmalate <=> 2-Methylmaleate + H2O (R03896, EC 4.2.1.35). Catalysed by 3-isopropylmalate/(R)-2-methylmalate dehydratase large subunit: leuC; 3-isopropylmalate/(R)-2-methylmalate dehydratase small subunit: leuD.
Step 3: 2-Methylmaleate <=> D-erythro-3-Methylmalate. 2-Methylmaleate + H2O <=> D-erythro-3-Methylmalate (R03898, EC 4.2.1.35). Catalysed by 3-isopropylmalate/(R)-2-methylmalate dehydratase large subunit: leuC; 3-isopropylmalate/(R)-2-methylmalate dehydratase small subunit: leuD.
Step 4: D-erythro-3-Methylmalate <=> 2-Oxobutanoate. 2-Oxobutanoate + CO2 + NADH + H+ <=> D-erythro-3-Methylmalate + NAD+ (R00994, EC 1.1.1.85). Catalysed by 3-isopropylmalate dehydrogenase: leuB.

Fatty acid biosynthesis, initiation (module M00082, partly present)
Step 1: Acetyl-CoA <=> Malonyl-CoA. ATP + Acetyl-CoA + HCO3- <=> ADP + Orthophosphate + Malonyl-CoA (R00742, EC 6.4.1.2). Catalysed by acetyl-CoA carboxylase, biotin carboxylase subunit: accC (HU725_020065); acetyl-CoA carboxylase carboxyl transferase subunit alpha: accA (HU725_017520); acetyl-CoA carboxylase carboxyl transferase subunit beta: accD (HU725_007170); acetyl-CoA carboxylase biotin carboxyl carrier protein: accB (HU725_020060).
Step 2: Malonyl-CoA <=> Malonyl-[acyl-carrier protein]. Malonyl-CoA + Acyl-carrier protein <=> CoA + Malonyl-[acyl-carrier protein] (R01626, EC 2.3.1.39). Catalysed by [acyl-carrier-protein] S-malonyltransferase: fabD (HU725_006965).
Step 3: From the substrate of step 1: Acetyl-CoA <=> Acetyl-[acyl-carrier protein]. Reaction R01624.
Step 4: Acetyl-[acyl-carrier protein] + Malonyl-[acyl-carrier protein] <=> Acetoacetyl-[acp]. Reaction R04355 (fabB), as in step 1 of module M00083.

Methionine degradation (module M00035, partly present)
Step 1: L-Methionine <=> S-Adenosyl-L-methionine. Orthophosphate + Diphosphate + S-Adenosyl-L-methionine <=> ATP + L-Methionine + H2O (R00177, EC 2.5.1.6). Catalysed by S-adenosylmethionine synthetase: metK (HU725_020845).
Step 2: S-Adenosyl-L-methionine <=> S-Adenosyl-L-homocysteine. Reaction R04858.
Step 3: S-Adenosyl-L-homocysteine <=> L-Homocysteine. S-Adenosyl-L-homocysteine + H2O <=> Adenosine + L-Homocysteine (R00192, EC 3.13.2.1). Catalysed by adenosylhomocysteinase: ahcY (HU725_020895).
Step 4: L-Serine + L-Homocysteine <=> L-Cystathionine. Reaction R01290.

Polyamine biosynthesis, arginine => agmatine => putrescine => spermidine (module M00133, partly present)
Step 1: L-Arginine <=> Agmatine. L-Arginine <=> Agmatine + CO2 (R00566, EC 4.1.1.19). Catalysed by arginine decarboxylase: speA (HU725_020020).
Step 2: Agmatine <=> Putrescine. Agmatine + H2O <=> Putrescine + Urea (R01157, EC 3.5.3.11). Catalysed by agmatinase: speB (HU725_013550).
Step 3: New starting compound: S-Adenosyl-L-methionine <=> S-Adenosylmethioninamine. Reaction R00178.
Step 4: S-Adenosylmethioninamine + Putrescine <=> Spermidine. Reaction R01920.

Glycogen degradation, glycogen => glucose-6P (module M00855, partly present)
Step 1: Starch <=> D-Glucose 1-phosphate. Starch + Orthophosphate <=> Amylose + D-Glucose 1-phosphate (R02111, EC 2.4.1.1). Catalysed by glycogen phosphorylase: HU725_021235; 4-alpha-glucanotransferase: malQ (HU725_008525).
Step 2: D-Glucose 1-phosphate <=> D-Glucose 6-phosphate (R08639, EC 5.4.2.2). Catalysed by phosphoglucomutase: pgm.

Further reactions
- 3-Oxopropanoate <=> 3-Hydroxypropanoate. 3-Hydroxypropanoate + NADP+ <=> 3-Oxopropanoate + NADPH + H+ (R09289, EC 1.1.1.-). Catalysed by 3-hydroxy acid dehydrogenase / malonic semialdehyde reductase: HU725_020325.
- 3-Hydroxypropionyl-CoA <=> Propenoyl-CoA. 3-Hydroxypropionyl-CoA <=> Propenoyl-CoA + H2O (R03045, EC 4.2.1.17). Catalysed by enoyl-CoA hydratase: HU725_014825; 3-hydroxyacyl-CoA dehydrogenase / enoyl-CoA hydratase / 3-hydroxybutyryl-CoA epimerase / enoyl-CoA isomerase: fadB.
- 3-Oxo-OPC8-CoA <=> OPC6-CoA. OPC6-CoA + Acetyl-CoA <=> CoA + 3-Oxo-OPC8-CoA (R07891, EC 2.3.1.16). Catalysed by acetyl-CoA acyltransferase: fadA.
- 3-Oxo-OPC6-CoA <=> OPC4-CoA. OPC4-CoA + Acetyl-CoA <=> CoA + 3-Oxo-OPC6-CoA (R07895, EC 2.3.1.16). Catalysed by acetyl-CoA acyltransferase: fadA.
- 3-Oxo-OPC4-CoA <=> (+)-7-Isojasmonic acid CoA. (+)-7-Isojasmonic acid CoA + Acetyl-CoA <=> CoA + 3-Oxo-OPC4-CoA (R07899, EC 2.3.1.16). Catalysed by acetyl-CoA acyltransferase: fadA.
- Pyruvate <=> Phosphoenolpyruvate. ATP + Pyruvate + H2O <=> AMP + Phosphoenolpyruvate + Orthophosphate (R00199, EC 2.7.9.2). Catalysed by pyruvate, water dikinase: ppsA (HU725_007380).
- Phosphoenolpyruvate <=> Oxaloacetate. Orthophosphate + Oxaloacetate <=> H2O + Phosphoenolpyruvate + CO2 (R00345, EC 4.1.1.31). Catalysed by phosphoenolpyruvate carboxylase: ppc (HU725_017745).
- Pyruvate <=> Oxaloacetate. ATP + Pyruvate + HCO3- <=> ADP + Orthophosphate + Oxaloacetate (R00344, EC 6.4.1.1). Catalysed by pyruvate carboxylase subunit B: oadA (HU725_022590).
- Succinate <=> Succinyl-CoA. ATP + Succinate + CoA <=> ADP + Orthophosphate + Succinyl-CoA (R00405, EC 6.2.1.5). Catalysed by succinyl-CoA synthetase alpha subunit: sucD (HU725_015095); succinyl-CoA synthetase beta subunit: sucC (HU725_015100).
- 2-Oxoglutarate <=> L-Glutamate. L-Glutamate + NADP+ + H2O <=> 2-Oxoglutarate + Ammonia + NADPH + H+ (R00248, EC 1.4.1.13, 1.4.1.4). Catalysed by glutamate dehydrogenase (NADP+): gdhA (HU725_019550); glutamate synthase (NADPH) large chain: gltB (HU725_021415).
- L-Glutamate <=> L-threo-3-Methylaspartate. L-threo-3-Methylaspartate <=> L-Glutamate (R00262, EC 5.4.99.1). Catalysed by methylaspartate mutase epsilon subunit: HU725_012530.
- 5'-Methylthioadenosine <=> 5-Methylthio-D-ribose. 5'-Methylthioadenosine + H2O <=> Adenine + 5-Methylthio-D-ribose (R01401, EC 3.2.2.9). Catalysed by adenosylhomocysteine nucleosidase: HU725_011260.
- 5'-Methylthioadenosine <=> S-Methyl-5-thio-D-ribose 1-phosphate. 5'-Methylthioadenosine + Orthophosphate <=> Adenine + S-Methyl-5-thio-D-ribose 1-phosphate (R01402, EC 2.4.2.28). Catalysed by purine-nucleoside/S-methyl-5'-thioadenosine phosphorylase / adenosine deaminase: pgeF.
- S-Methyl-5-thio-D-ribose 1-phosphate <=> S-Methyl-5-thio-D-ribulose 1-phosphate (R04420, EC 5.3.1.23). Catalysed by methylthioribose-1-phosphate isomerase: mtnA (HU725_006215).
- Cobalt-factor III <=> Cobalt-precorrin 4. S-Adenosyl-L-methionine + Cobalt-factor III + Reduced acceptor <=> S-Adenosyl-L-homocysteine + Cobalt-precorrin 4 + Acceptor (R11580, EC 2.1.1.272). Catalysed by cobalt-precorrin 5A hydrolase / cobalt-factor III methyltransferase / precorrin-3B C17-methyltransferase: cobJ.
- Cobalt-precorrin 4 <=> Cobalt-precorrin 5A. Cobalt-precorrin 4 + S-Adenosyl-L-methionine <=> Cobalt-precorrin 5A + S-Adenosyl-L-homocysteine (R05810, EC 2.1.1.271). Catalysed by precorrin-4/cobalt-precorrin-4 C11-methyltransferase: cobM.
- Cobalt-precorrin 5A <=> Cobalt-precorrin 5B. Cobalt-precorrin 5A + H2O <=> Cobalt-precorrin 5B + Acetaldehyde (R07772, EC 3.7.1.12). Catalysed by cobalt-precorrin 5A hydrolase: HU725_011645; cobalt-precorrin 5A hydrolase / cobalt-factor III methyltransferase / precorrin-3B C17-methyltransferase: cobJ.
- Cobalt-precorrin 5B <=> Cobalt-precorrin 6. Cobalt-precorrin 5B + S-Adenosyl-L-methionine <=> Cobalt-precorrin 6 + S-Adenosyl-L-homocysteine (R07773, EC 2.1.1.195). Catalysed by cobalt-precorrin-5B (C1)-methyltransferase: HU725_020165.
- Cobalt-dihydro-precorrin 6 <=> Cobalt-precorrin 7. Cobalt-dihydro-precorrin 6 + S-Adenosyl-L-methionine <=> Cobalt-precorrin 7 + S-Adenosyl-L-homocysteine + CO2 (R07774, EC 2.1.1.196). Catalysed by precorrin-6B C5,15-methyltransferase / cobalt-precorrin-6B C5,C15-methyltransferase: cbiE.
- Cobalt-precorrin 7 <=> Cobalt-precorrin 8. Cobalt-precorrin 7 + S-Adenosyl-L-methionine <=> Cobalt-precorrin 8 + S-Adenosyl-L-homocysteine (R07775, EC 2.1.1.289). Catalysed by precorrin-6B C5,15-methyltransferase / cobalt-precorrin-6B C5,C15-methyltransferase: cbiE.
- Cobyrinate <=> Cob(II)yrinate a,c diamide. Cobyrinate + 2 L-Glutamine + 2 ATP + 2 H2O <=> Cob(II)yrinate a,c diamide + 2 L-Glutamate + 2 ADP + 2 Orthophosphate (R05815, EC 6.3.5.11). Catalysed by cobyrinic acid a,c-diamide synthase: HU725_005760.
- trans-Anhydromevalonate 5-phosphate <=> Isopentenyl phosphate. trans-Anhydromevalonate 5-phosphate <=> Isopentenyl phosphate + CO2 (R12895, EC 4.1.1.126). Catalysed by flavin prenyltransferase: ubiX.
- Hydroxypyruvate <=> D-Glycerate. D-Glycerate + NAD+ <=> Hydroxypyruvate + NADH + H+ (R01388, EC 1.1.1.81). Catalysed by glyoxylate/hydroxypyruvate/2-ketogluconate reductase: HU725_003955.
- 2-Phosphoglycolate <=> Glycolate. 2-Phosphoglycolate + H2O <=> Glycolate + Orthophosphate (R01334, EC 3.1.3.18). Catalysed by phosphoglycolate phosphatase: HU725_006935.
- Glycolate + Oxygen <=> Glyoxylate + Hydrogen peroxide (R00475, EC 1.1.3.15). Catalysed by glycolate dehydrogenase FAD-linked subunit: glcD (HU725_009635); glycolate dehydrogenase FAD-binding subunit: glcE (HU725_009630); glycolate dehydrogenase iron-sulfur subunit: glcF (HU725_009625).
- Hydroxypyruvate <=> D-Glycerate. D-Glycerate + NADP+ <=> Hydroxypyruvate + NADPH + H+ (R01392, EC 1.1.1.79, 1.1.1.81). Catalysed by glyoxylate/hydroxypyruvate/2-ketogluconate reductase: HU725_003955.
- Malonyl-[acyl-carrier protein] <=> Malonyl-[acp] methyl ester. S-Adenosyl-L-methionine + Malonyl-[acyl-carrier protein] <=> S-Adenosyl-L-homocysteine + Malonyl-[acp] methyl ester (R09543, EC 2.1.1.197). Catalysed by malonyl-CoA O-methyltransferase: bioC (HU725_001825).
- Malonyl-[acp] methyl ester <=> 3-Ketoglutaryl-[acp] methyl ester. Malonyl-[acp] methyl ester + Malonyl-[acyl-carrier protein] <=> 3-Ketoglutaryl-[acp] methyl ester + CO2 + Acyl-carrier protein (R10115, EC 2.3.1.41). Catalysed by 3-oxoacyl-[acyl-carrier-protein] synthase I: fabB.
- Glutaryl-[acp] methyl ester <=> 3-Ketopimeloyl-[acp] methyl ester. Glutaryl-[acp] methyl ester + Malonyl-[acyl-carrier protein] <=> 3-Ketopimeloyl-[acp] methyl ester + CO2 + Acyl-carrier protein (R10119, EC 2.3.1.41). Catalysed by 3-oxoacyl-[acyl-carrier-protein] synthase I: fabB.
- Uridine <=> alpha-D-Ribose 1-phosphate. Uridine + Orthophosphate <=> Uracil + alpha-D-Ribose 1-phosphate (R01876, EC 2.4.2.2). Catalysed by purine/pyrimidine-nucleoside phosphorylase: HU725_015380.
- Demethylmenaquinol <=> Menaquinol. Demethylmenaquinol + S-Adenosyl-L-methionine <=> Menaquinol + S-Adenosyl-L-homocysteine (R09736, EC 2.1.1.163). Catalysed by demethylmenaquinone methyltransferase / 2-methoxy-6-polyprenyl-1,4-benzoquinol methylase: ubiE.
- L-Homocysteine <=> L-Methionine. 5-Methyltetrahydrofolate + L-Homocysteine <=> Tetrahydrofolate + L-Methionine (R00946, EC 2.1.1.13). Catalysed by 5-methyltetrahydrofolate--homocysteine methyltransferase: metH (HU725_009055).
- 5-Carboxy-2-pentenoyl-CoA <=> (3S)-3-Hydroxyadipyl-CoA. 5-Carboxy-2-pentenoyl-CoA + H2O <=> (3S)-3-Hydroxyadipyl-CoA (R06942, EC 4.2.1.17). Catalysed by enoyl-CoA hydratase: HU725_014825; 3-hydroxyacyl-CoA dehydrogenase / enoyl-CoA hydratase / 3-hydroxybutyryl-CoA epimerase / enoyl-CoA isomerase: fadB.
- (3S)-3-Hydroxyadipyl-CoA <=> 3-Oxoadipyl-CoA. (3S)-3-Hydroxyadipyl-CoA + NAD+ <=> 3-Oxoadipyl-CoA + NADH + H+ (R06941, EC 1.1.1.35). Catalysed by 3-hydroxyacyl-CoA dehydrogenase / enoyl-CoA hydratase / 3-hydroxybutyryl-CoA epimerase / enoyl-CoA isomerase: fadB.
- 3-Oxoadipyl-CoA <=> Succinyl-CoA. Succinyl-CoA + Acetyl-CoA <=> CoA + 3-Oxoadipyl-CoA (R00829, EC 2.3.1.16). Catalysed by acetyl-CoA acyltransferase: fadA.
- 3,4-Dihydroxy-L-phenylalanine <=> 4,5-seco-Dopa. 3,4-Dihydroxy-L-phenylalanine + Oxygen <=> 4,5-seco-Dopa (R08836, EC 1.13.11.-). Catalysed by 4,5-DOPA dioxygenase extradiol: HU725_006710.
- Coproporphyrin III <=> Fe-coproporphyrin III. Fe-coproporphyrin III + 2 H+ <=> Coproporphyrin III + Fe2+ (R11329, EC 4.99.1.9). Catalysed by protoporphyrin/coproporphyrin ferrochelatase: hemH.
- Pyruvate <=> L-Alanine. L-Alanine + 2-Oxoglutarate <=> Pyruvate + L-Glutamate (R00258, EC 2.6.1.2). Catalysed by alanine-synthesizing transaminase: HU725_006725.
- N-Acetyl-L-citrulline <=> L-Citrulline. N-Acetyl-L-citrulline + H2O <=> Acetate + L-Citrulline (R09107, EC 3.5.1.16). Catalysed by acetylornithine deacetylase: argE.
- Anthraniloyl-CoA <=> 2-Methylquinolin-4-ol. Anthraniloyl-CoA + 2 Malonyl-CoA <=> 2-Methylquinolin-4-ol + 3 CO2 + 3 CoA (R12049, EC 2.3.1.-). Catalysed by acyl carrier protein: acpP (HU725_006975).
- Indoleglycerol phosphate <=> Indole. Indoleglycerol phosphate <=> Indole + D-Glyceraldehyde 3-phosphate (R02340, EC 4.2.1.20). Catalysed by tryptophan synthase alpha chain: trpA; tryptophan synthase beta chain: trpB.
- 3-Methyl-2-oxobutanoic acid <=> 2-Dehydropantoate. 5,10-Methylenetetrahydrofolate + 3-Methyl-2-oxobutanoic acid + H2O <=> Tetrahydrofolate + 2-Dehydropantoate (R01226, EC 2.1.2.11). Catalysed by 3-methyl-2-oxobutanoate hydroxymethyltransferase: panB (HU725_003415), panB (HU725_012540).
- 2-Dehydro-3-deoxy-D-arabino-heptonate 7-phosphate <=> 3-Dehydroquinate. 2-Dehydro-3-deoxy-D-arabino-heptonate 7-phosphate <=> 3-Dehydroquinate + Orthophosphate (R03083, EC 4.2.3.4). Catalysed by 3-dehydroquinate synthase: aroB (HU725_021425).
- 3-Dehydroquinate <=> 3-Dehydroshikimate. 3-Dehydroquinate <=> 3-Dehydroshikimate + H2O (R03084, EC 4.2.1.10). Catalysed by 3-dehydroquinate dehydratase II: aroQ (HU725_009145), aroQ (HU725_012320), aroQ (HU725_020055).
- 5-O-(1-Carboxyvinyl)-3-phosphoshikimate <=> Chorismate. 5-O-(1-Carboxyvinyl)-3-phosphoshikimate <=> Chorismate + Orthophosphate (R01714, EC 4.2.3.5). Catalysed by chorismate synthase: aroC (HU725_006540).
- Acetyl phosphate <=> Acetyl-CoA. Acetyl-CoA + Orthophosphate <=> CoA + Acetyl phosphate (R00230, EC 2.3.1.8). Catalysed by phosphate acetyltransferase: pta (HU725_019115).
- L-4-Hydroxyphenylglycine + L-Arginine + L-Serine <=> Nocardicin G. 5 ATP + 3 L-4-Hydroxyphenylglycine + L-Arginine + L-Serine + H2O <=> 5 AMP + 5 Diphosphate + Nocardicin G + L-4-Hydroxyphenylglycyl-L-arginine (R10880). Catalysed by MbtH protein: HU725_009375.
- 5-Aminopentanal <=> 5-Aminopentanoate. 5-Aminopentanal + NAD+ + H2O <=> 5-Aminopentanoate + NADH + H+ (R12215, EC 1.2.1.19). Catalysed by aminobutyraldehyde dehydrogenase: HU725_017860.
- Thiamin monophosphate <=> Thiamine. Thiamin monophosphate + H2O <=> Thiamine + Orthophosphate (R02135, EC 3.1.3.100). Catalysed by ribosome biogenesis GTPase / thiamine phosphate phosphatase: rsgA (HU725_020530).
- L-Threonine <=> 2-Oxobutanoate. L-Threonine <=> 2-Oxobutanoate + Ammonia (R00996, EC 4.3.1.19). Catalysed by threonine dehydratase: ilvA; L-serine/L-threonine ammonia-lyase: HU725_009895.
- S-Adenosyl-L-homocysteine <=> S-Ribosyl-L-homocysteine. S-Adenosyl-L-homocysteine + H2O <=> S-Ribosyl-L-homocysteine + Adenine (R00194, EC 3.2.2.9). Catalysed by adenosylhomocysteine nucleosidase: HU725_011260.
- L-Cystathionine <=> L-Cysteine. L-Cystathionine + H2O <=> L-Cysteine + Ammonia + 2-Oxobutanoate (R01001, EC 4.4.1.1). Catalysed by cystathionine gamma-lyase: HU725_016915.
- 7,8-Dihydroneopterin 3'-triphosphate <=> 6-Pyruvoyltetrahydropterin. 7,8-Dihydroneopterin 3'-triphosphate <=> 6-Pyruvoyltetrahydropterin + Triphosphate (R04286, EC 4.2.3.12). Catalysed by 6-pyruvoyltetrahydropterin/6-carboxytetrahydropterin synthase: queD.
- 4-Chloro-L-lysine <=> 2-Amino-4-chloro-4-pentenoic acid. 4-Chloro-L-lysine + Reduced acceptor + Oxygen <=> 2-Amino-4-chloro-4-pentenoic acid + Acceptor + Formaldehyde + Ammonia + H2O (R12408, EC 1.14.99.-). Catalysed by 4-chloro-allylglycine synthase: HU725_001645.
- Ammonia <=> L-Glutamine. ATP + L-Glutamate + Ammonia <=> ADP + Orthophosphate + L-Glutamine (R00253, EC 6.3.1.2). Catalysed by glutamine synthetase: HU725_010575, glnT (HU725_012845), glnT (HU725_013635), HU725_016155, HU725_016675, glnA (HU725_021270), HU725_021905, HU725_021910, HU725_022345.
- L-Aspartate 4-semialdehyde <=> L-2,4-Diaminobutanoate. L-Glutamate + L-Aspartate 4-semialdehyde <=> 2-Oxoglutarate + L-2,4-Diaminobutanoate (R06977, EC 2.6.1.76). Catalysed by diaminobutyrate-2-oxoglutarate transaminase: HU725_015300.
- (R)-Pantoate + beta-Alanine <=> Pantothenate. ATP + (R)-Pantoate + beta-Alanine <=> AMP + Diphosphate + Pantothenate (R02473, EC 6.3.2.1). Catalysed by pantoate--beta-alanine ligase: panC (HU725_003410).
- Propanoyl-CoA <=> Propenoyl-CoA. Electron-transferring flavoprotein + Propanoyl-CoA <=> Reduced electron-transferring flavoprotein + Propenoyl-CoA (R04432, EC 1.3.8.1). Catalysed by butyryl-CoA dehydrogenase: HU725_014830.
- 3-Oxopropanoate <=> Acetyl-CoA. 3-Oxopropanoate + CoA + NAD+ <=> Acetyl-CoA + CO2 + NADH + H+ (R00705, EC 1.2.1.18, 1.2.1.27). Catalysed by malonate-semialdehyde dehydrogenase (acetylating) / methylmalonate-semialdehyde dehydrogenase: HU725_003595.
- 3-Oxopropanoate <=> Acetyl-CoA. 3-Oxopropanoate + CoA + NADP+ <=> Acetyl-CoA + CO2 + NADPH + H+ (R00706, EC 1.2.1.18). Catalysed by malonate-semialdehyde dehydrogenase (acetylating) / methylmalonate-semialdehyde dehydrogenase: HU725_003595.
- Reduced FMN <=> FMN. Reduced FMN + NAD+ <=> FMN + NADH + H+ (R05705, EC 1.5.1.36). Catalysed by 4-hydroxyphenylacetate 3-hydroxylase, reductase component: HU725_013780.
- 3,4-Dihydroxyphenylacetate <=> 2-Hydroxy-5-carboxymethylmuconate semialdehyde. 3,4-Dihydroxyphenylacetate + Oxygen <=> 2-Hydroxy-5-carboxymethylmuconate semialdehyde (R03303, EC 1.13.11.15). Catalysed by 3,4-dihydroxyphenylacetate 2,3-dioxygenase: hpaD (HU725_013750).
- 2-Hydroxy-5-carboxymethylmuconate semialdehyde <=> 5-Carboxymethyl-2-hydroxymuconate. 2-Hydroxy-5-carboxymethylmuconate semialdehyde + NAD+ + H2O <=> 5-Carboxymethyl-2-hydroxymuconate + NADH + H+ (R04418, EC 1.2.1.60). Catalysed by 5-carboxymethyl-2-hydroxymuconic-semialdehyde dehydrogenase: hpaE (HU725_013745).
- Acetoacetate <=> (R)-3-Hydroxybutanoate. (R)-3-Hydroxybutanoate + NAD+ <=> Acetoacetate + NADH + H+ (R01361, EC 1.1.1.30). Catalysed by 3-hydroxybutyrate dehydrogenase: hbdH (HU725_011410).
- (8S)-3',8-Cyclo-7,8-dihydroguanosine 5'-triphosphate <=> Precursor Z. (8S)-3',8-Cyclo-7,8-dihydroguanosine 5'-triphosphate + H2O <=> Precursor Z + Diphosphate (R11372, EC 4.6.1.17). Catalysed by cyclic pyranopterin monophosphate synthase: moaC (HU725_004105).
- Precursor Z <=> Molybdopterin. Precursor Z + 2 Thiocarboxy-[sulfur-carrier protein] <=> Molybdopterin + 2 Sulfur-carrier protein (R09395, EC 2.8.1.12). Catalysed by molybdopterin synthase catalytic subunit: moaE (HU725_004115).
- Molybdopterin <=> Adenylated molybdopterin. ATP + Molybdopterin <=> Diphosphate + Adenylated molybdopterin (R09726, EC 2.7.7.75). Catalysed by molybdopterin adenylyltransferase: moaB (HU725_007550), moaB (HU725_016940).
- 8-Amino-7-(carboxyamino)nonanoate <=> Dethiobiotin. 8-Amino-7-(carboxyamino)nonanoate + ATP <=> Dethiobiotin + ADP + Orthophosphate (R12934, EC 6.3.3.3). Catalysed by dethiobiotin synthetase: bioD.
- GDP-mannose <=> GDP-4-dehydro-6-deoxy-D-mannose. GDP-mannose <=> GDP-4-dehydro-6-deoxy-D-mannose + H2O (R00888, EC 4.2.1.47). Catalysed by GDPmannose 4,6-dehydratase: gmd (HU725_006415).
- gamma-L-Glutamylputrescine <=> gamma-Glutamyl-gamma-aminobutyraldehyde. gamma-L-Glutamylputrescine + H2O + Oxygen <=> gamma-Glutamyl-gamma-aminobutyraldehyde + Ammonia + Hydrogen peroxide (R07415, EC 1.4.3.-). Catalysed by gamma-glutamylputrescine oxidase: HU725_013615.
- 6-Phospho-D-gluconate <=> 2-Dehydro-3-deoxy-6-phospho-D-gluconate. 6-Phospho-D-gluconate <=> 2-Dehydro-3-deoxy-6-phospho-D-gluconate + H2O (R02036, EC 4.2.1.12). Catalysed by phosphogluconate dehydratase: edd (HU725_018170).
- L-Glutamate <=> L-Glutamyl 5-phosphate. ATP + L-Glutamate <=> ADP + L-Glutamyl 5-phosphate (R00239, EC 2.7.2.11). Catalysed by glutamate 5-kinase: proB (HU725_019475).
- UDP-alpha-D-galactose <=> UDP-glucose. UDP-glucose <=> UDP-alpha-D-galactose (R00291, EC 5.1.3.2). Catalysed by UDP-glucose 4-epimerase: HU725_002525.
- 2-Oxo-2,3-dihydrofuran-5-acetate <=> 3-Oxoadipate. 2-Oxo-2,3-dihydrofuran-5-acetate + H2O <=> 3-Oxoadipate (R02991, EC 3.1.1.24). Catalysed by 3-oxoadipate enol-lactonase: pcaD (HU725_004700).
